gapfilled_cpd00099_c0 (C-CoMP-STC/GEM-mit1002): Methane metabolism
Organism: an organism or community that the file does not name
7 reactions and 5 genes.
The model file names no subsystems; reactions are grouped by the subsystem or pathway that their identifiers have in BiGG, VMH, KEGG or MetaCyc, so a group may be only a fragment of its pathway.

1. D-arabino-hex-3-ulose-6-phosphate isomerase (rxn03644_c0), EC 5.3.1.27
   D-arabino-6-Phospho-hex-3-ulose <-> D-fructose-6-phosphate  (cytosol)

2. ATP:D-fructose-6-phosphate 1-phosphotransferase (rxn00545_c0), EC 2.7.1.11
   ATP + D-fructose-6-phosphate -> ADP + H+ + D-fructose-1,6-bisphosphate  (cytosol)
   Genes: 1912

3. D-Fructose-1,6-bisphosphate 1-phosphohydrolase (rxn00549_c0), EC 3.1.3.11
   H2O + D-fructose-1,6-bisphosphate -> Phosphate + D-fructose-6-phosphate  (cytosol)
   Genes: 162

4. D-fructose-1,6-bisphosphate D-glyceraldehyde-3-phosphate-lyase (glycerone-phosphate-forming) (rxn00786_c0), EC 4.1.2.13
   D-fructose-1,6-bisphosphate <-> Glycerone-phosphate + Glyceraldehyde3-phosphate  (cytosol)
   Genes: 842

5. S-(hydroxymethyl)glutathione dehydrogenase (rxn04792_c0), EC 1.-.-.-, 1.1.1.284
   NAD + S-(Hydroxymethyl)glutathione <-> NADH + H+ + S-Formylglutathione  (cytosol)
   Genes: 2985

6. S-Formylglutathione hydrolase (rxn00377_c0), EC 3.1.2.12
   H2O + S-Formylglutathione <-> GSH + Formate + H+  (cytosol)
   Genes: 3305

7. S-(hydroxymethyl)glutathione synthase (rxn04791_c0), EC 4.4.1.22
   GSH + Formaldehyde <-> S-(Hydroxymethyl)glutathione  (cytosol)